One subsystem of EMBL GEMs Gordonia terrae 3612, a genome-scale metabolic model of Gordonia terrae 3612: 3 reactions and 5 genes.
The model file names no subsystems; reactions are grouped by the subsystem or pathway that their identifiers have in BiGG, VMH, KEGG or MetaCyc, so a group may be only a fragment of its pathway.

- 4-Hydroxybutanoyl-CoA → H2O + Vinylacetyl-CoA in the cytosol. 4-hydroxybutanoyl-CoA dehydratase, encoded by BCM27_RS04235 [WP_004020732_1].
- Nicotinamide adenine dinucleotide + R R 2 3 Butanediol ⇌ H+ + Nicotinamide adenine dinucleotide - reduced + R Acetoin in the cytosol. R R  butanediol dehydrogenase (EC 1.1.1.4), encoded by BCM27_RS24155 [WP_004020495_1] or BCM27_RS04525 [WP_004023265_1].
- CO2 + H2O ⇌ H+ + Bicarbonate in the cytosol. HCO3 equilibration reaction (EC 4.2.1.1), encoded by BCM27_RS16885 [WP_004019256_1] or BCM27_RS05330 [WP_004020909_1] (can also be spontaneous).

Subsystem: Butanoate metabolism